AGORA2 Bacillus amyloliquefaciens XH7: Biotin metabolism
Organism: Bacillus amyloliquefaciens XH7
5 reactions and 7 genes.

1. 8-amino-7-oxononanoate synthase, EC 2.3.1.47
   L-alanine + H+ + Pimeloyl-CoA ⇌ 8-Amino-7-oxononanoate + CO2 + CoA  (cytosol)
   Genes: BAXH7_RS07705
   MetaNetX MNXR733

2. adenosylmethionine-8-amino-7-oxononanoate transaminase, EC 2.6.1.62
   8-Amino-7-oxononanoate + S-Adenosyl-L-methionine ⇌ S-Adenosyl-4-methylthio-2-oxobutanoate + 7,8-Diaminononanoate  (cytosol)
   Genes: BAXH7_RS07700
   MetaNetX MNXR700

3. dethiobiotin synthase, EC 6.3.3.3
   ATP + CO2 + 7,8-Diaminononanoate → ADP + Dethiobiotin + 3 H+ + phosphate  (cytosol)
   Genes: BAXH7_RS07710
   MetaNetX MNXR1455

4. Biotin synthase, EC 2.8.1.6
   S-Adenosyl-L-methionine + Dethiobiotin + Sulfur → Biotin + 5-Deoxyadenosine + H+ + L-methionine  (cytosol)
   Genes: BAXH7_RS07715
   MetaNetX MNXR81823

5. biotin-carboxyl-carrier-protein:carbon-dioxide ligase (ADP-forming)
   Holocarboxylase (biotin covalent bound to Lys residue of apoC) + ATP + Bicarbonate → ADP + Carboxybiotin-carboxyl-carrier protein + H+ + phosphate  (cytosol)
   Genes: BAXH7_RS12060 and unknown gene and BAXH7_RS05760 and BAXH7_RS12065